bin31.fa_assembly.RAST.mdl (vicru93/Community-scale-metabolic-modelling-in-AD): Valine, leucine and isoleucine degradation
Organism: an organism or community that the file does not name
3 reactions and 2 genes.
The model file names no subsystems; reactions are grouped by the subsystem or pathway that their identifiers have in BiGG, VMH, KEGG or MetaCyc, so a group may be only a fragment of its pathway.

- 2-Oxoglutarate + L-Isoleucine <=> L-Glutamate + 3MOP in the cytosol. L-Isoleucine:2-oxoglutarate aminotransferase (EC 2.6.1.42), encoded by bin31.fa_assembly.RAST.CDS.364 and bin31.fa_assembly.RAST.CDS.364_mRNA.
- 2-Oxoglutarate + L-Valine <=> L-Glutamate + 3-Methyl-2-oxobutanoate in the cytosol. L-Valine:2-oxoglutarate aminotransferase (EC 2.6.1.42, 2.6.1.6), encoded by bin31.fa_assembly.RAST.CDS.364 and bin31.fa_assembly.RAST.CDS.364_mRNA.
- 2-Oxoglutarate + L-Leucine <=> L-Glutamate + 4MOP in the cytosol. L-Leucine:2-oxoglutarate aminotransferase (EC 2.6.1.42, 2.6.1.67, 2.6.1.6), encoded by bin31.fa_assembly.RAST.CDS.364 and bin31.fa_assembly.RAST.CDS.364_mRNA.